# De Novo Triacylglycerol Biosynthesis TG(21:0/i-15:0/22:0) (SMP0035760, PW036662)

Organism: Homo sapiens
Category: Metabolic

## Summary
A triglyceride (TG, triacylglycerol, TAG, or triacylglyceride) is an ester derived from glycerol and three fatty acids. Triglycerides are the main constituents of body fat in humans and other animals, as well as vegetable fat. They are also present in the blood to enable the bidirectional transference of adipose fat and blood glucose from the liver, and are a major component of human skin oils. (Wikipedia) De novo biosynthesis of triglycerides is also known as the phosphatidic acid pathway, and it is mainly associated with the liver and adipose tissue. All membrane-localized enzymes are coloured dark green in the image. First, dihydroxyacetone phosphate (or glycerone phosphate) from glycolysis is used by the cytosolic enzyme glycerol-3-phosphate dehydrogenase [NAD(+)] to synthesize sn-glycerol 3-phosphate. Second, the mitochondrial outer membrane enzyme glycerol-3-phosphate acyltransferase esterifies an acyl-group to the sn-1 position of sn-glycerol 3-phosphate to form 1-acyl-sn-glycerol 3-phosphate (lysophosphatidic acid or LPA). The next three steps are localized to the endoplasmic reticulum membrane. The enzyme 1-acyl-sn-glycerol-3-phosphate acyltransferase converts LPA into phosphatidic acid (1,2-diacyl-sn-glycerol 3-phosphate) by esterifying an acyl-group to the sn-2 position of the glycerol backbone. Next, magnesium-dependent phosphatidate phosphatase catalyzes the conversion of phosphatidic acid into diacylglycerol. Last, the enzyme diacylglycerol O-acyltransferase synthesizes triacylglycerol from diacylglycerol and a fatty acyl-CoA.

## Reactions
1. NADH + Dihydroxyacetone phosphate + Hydrogen Ion => NAD + Glycerol 3-phosphate; catalysed by Glycerol-3-phosphate dehydrogenase [NAD(+)], cytoplasmic (GPD1)
2. Heneicosanoyl-CoA + Glycerol 3-phosphate => Coenzyme A + LPA(21:0/0:0); catalysed by Glycerol-3-phosphate acyltransferase 1, mitochondrial (GPAM)
3. Isopentadecanoyl-CoA + LPA(21:0/0:0) => Coenzyme A + PA(21:0/i-15:0); catalysed by 1-acyl-sn-glycerol-3-phosphate acyltransferase alpha (AGPAT1)
4. Water + PA(21:0/i-15:0) => DG(21:0/i-15:0/0:0) + Phosphate; catalysed by Phosphatidate phosphatase LPIN1 (LPIN1)
5. Docosanoyl-CoA + DG(21:0/i-15:0/0:0) => Coenzyme A + TG(21:0/i-15:0/22:0); catalysed by Diacylglycerol O-acyltransferase 1 (DGAT1)

## Linked pathways
Glycolysis via Dihydroxyacetone phosphate

## Proteins
Glycerol-3-phosphate acyltransferase 1, mitochondrial (GPAM, Q9HCL2); Glycerol-3-phosphate dehydrogenase [NAD(+)], cytoplasmic (GPD1, P21695); 1-acyl-sn-glycerol-3-phosphate acyltransferase alpha (AGPAT1, Q99943); Diacylglycerol O-acyltransferase 1 (DGAT1, O75907); Phosphatidate phosphatase LPIN1 (LPIN1, Q14693)

## Metabolites
Coenzyme A; DG(21:0/i-15:0/0:0); Dihydroxyacetone phosphate; Docosanoyl-CoA; Glycerol 3-phosphate; Heneicosanoyl-CoA; Hydrogen Ion; Isopentadecanoyl-CoA; LPA(21:0/0:0); NAD; NADH; PA(21:0/i-15:0); Phosphate; TG(21:0/i-15:0/22:0); Water

## References
PMID 18238778, PMID 21873652, PMID 16214399, PMID 8944226, PMID 24549054, PMID 7772607, PMID 14702039, PMID 17974005